BU (cumbof/muODE): beta-1,4-D-mannosyl-N-acetyl-D-glucosamine degradation
Organism: an organism or community that the file does not name
3 reactions and 1 gene.

1. D-mannose-6-phosphate aldose-ketose-isomerase (rxn00559_c0), EC 5.3.1.8
   D-mannose-6-phosphate <=> D-fructose-6-phosphate  (cytosol)

2. D-Mannose 6-phosphate 1,6-phosphomutase (rxn01329_c0), EC 5.4.2.8
   D-mannose-6-phosphate <=> D-Mannose1-phosphate  (cytosol)
   Genes: CP102263_1_3243

3. D-mannose-6-phosphate aldose-ketose-isomerase (rxn15270_c0), EC 5.3.1.8
   D-mannose-6-phosphate <=> 6-O-phosphonato-beta-D-fructofuranose  (cytosol)